Pyrimidine catabolism in Escherichia coli KTE193
Subsystem of AGORA2 Escherichia coli KTE193, a genome-scale metabolic model of Escherichia coli KTE193, version 2.01. It holds 16 reactions and 18 genes.

- 2-Deoxy-5-hydroxymethylcytidine-5-diphosphate + ATP ⇌ 2-Deoxy-5-hydroxymethylcytidine-5-triphosphate + ADP in the cytosol. ATP:2-deoxy-5-hydroxymethylcytidine-5-diphosphate phosphotransferase, encoded by WP_000963837.1.
- cytosine + H2O + H+ → Ammonium + uracil in the cytosol. Cytosine Deaminase (EC 3.5.4.1), encoded by WP_001773562.1 or A13W_RS05415. Rhea 20608; KEGG R00974; MetaNetX MNXR96927.
- phosphate + Uridine ⇌ alpha-D-Ribose 1-phosphate + uracil in the cytosol. Pyrimidine-Nucleoside Phosphorylase (Uracil) (EC 2.4.2.2, 2.4.2.3), encoded by A13W_RS10165 or WP_000045180.1. Rhea 24391; KEGG R01876; MetaNetX MNXR103377.
- dCTP + 2 H2O → dUMP + Ammonium + Diphosphate in the cytosol. dCTP aminohydrolase (dUMP-forming), encoded by A13W_RS18920 or WP_000553555.1. MetaNetX MNXR93919.
- dUMP + H2O → Deoxyuridine + phosphate in the cytosol. 5-Nucleotidase (dUMP) (EC 3.1.3.5, 3.1.3.89), encoded by A13W_RS04845 or A13W_RS16120. Rhea 29358; KEGG R02102; MetaNetX MNXR102028.
- 5,6-dihydrouracil + H2O → N-carbamoyl-beta-alaninate + H+ in the cytosol. Dihydropyrimidinase (5, 6-Dihydrouracil) (EC 3.5.2.2), encoded by A13W_RS08325. Rhea 16124; KEGG R02269; MetaNetX MNXR97432.
- 5,6-dihydrothymine + H2O → 3-Ureidoisobutyrate + H+ in the cytosol. Dihydropyrimidinase (Dihydrothymine) (EC 3.5.2.2), encoded by A13W_RS08325. MetaNetX MNXR97433.
- dUTP + H2O → dUMP + H+ + Diphosphate in the cytosol. DUTP Diphosphatase (EC 3.6.1.-, 3.6.1.23, 3.6.1.9), encoded by (WP_000976070.1 or A13W_RS11190) or (WP_001305111.1 or WP_001385730.1 or A13W_RS14080). Rhea 10251; KEGG R02100; MetaNetX MNXR97822.
- 5-Methylcytosine + H2O + H+ → Ammonium + Thymine in the cytosol. 5-Methylcytosine aminohydrolase (EC 3.5.4.1), encoded by A13W_RS05415 or WP_001773562.1. MetaNetX MNXR83288.
- phosphate + Thymidine ⇌ 2-Deoxy-D-ribose 1-phosphate + Thymine in the cytosol. Thymidine Phosphorylase (EC 2.4.2.2, 2.4.2.4), encoded by WP_000477811.1 or A13W_RS07050. KEGG R01570; MetaNetX MNXR104887.
- H2O + UMP → phosphate + Uridine in the cytosol. 5-Nucleotidase (UMP) (EC 3.1.3.5), encoded by A13W_RS04845. Rhea 29362; KEGG R00963; MetaNetX MNXR102032.
- dCMP + H2O → Deoxycytidine + phosphate in the cytosol. 5-Nucleotidase (dCMP) (EC 3.1.3.5, 3.1.3.89), encoded by A13W_RS04845. Rhea 29366; KEGG R01664; MetaNetX MNXR102033.
- Deoxycytidine + H2O + H+ → Deoxyuridine + Ammonium in the cytosol. Deoxycytidine Deaminase (EC 3.5.4.5), encoded by (WP_000553555.1 or A13W_RS18920) or A13W_RS05115. Rhea 13436; KEGG R02485; MetaNetX MNXR97207.
- CMP + H2O → Cytidine + phosphate in the cytosol. 5-Nucleotidase (CMP) (EC 3.1.3.5, 3.1.3.91), encoded by A13W_RS04845. Rhea 29370; KEGG R00511; MetaNetX MNXR102034.
- Cytidine + H2O + H+ → Ammonium + Uridine in the cytosol. Cytidine Deaminase (EC 3.5.4.5), encoded by (A13W_RS18920 or WP_000553555.1) or A13W_RS05115. Rhea 16072; KEGG R01878; MetaNetX MNXR97039.
- dTMP + H2O → phosphate + Thymidine in the cytosol. 5-Nucleotidase (dTMP) (EC 3.1.3.35, 3.1.3.5, 3.1.3.89), encoded by A13W_RS04845. Rhea 11083; KEGG R01569; MetaNetX MNXR102035.

Genes: WP_000963837.1, WP_001773562.1, A13W_RS05415, A13W_RS18920, WP_000553555.1, A13W_RS05115, A13W_RS08325, WP_000976070.1, A13W_RS11190, WP_001305111.1, WP_001385730.1, A13W_RS14080, A13W_RS04845, A13W_RS16120, A13W_RS10165, WP_000045180.1, WP_000477811.1, A13W_RS07050